Cardiolipin Biosynthesis CL(i-13:0/a-25:0/i-14:0/a-25:0) (SMP0056710, PW057628)

Organism: Homo sapiens
Category: Metabolite Pathway / Disease

Summary
Cardiolipin (CL) is an important component of the inner mitochondrial membrane where it constitutes about 20% of the total lipid composition. It is essential for the optimal function of numerous enzymes that are involved in mitochondrial energy metabolism. (Wikipedia) Cardiolipin biosynthesis occurs mainly in the mitochondria, but there also exists an alternative synthesis route for CDP-diacylglycerol that takes place in the endoplasmic reticulum. This second route may supplement this pathway. All membrane-localized enzymes are coloured dark green in the image. First, dihydroxyacetone phosphate (or glycerone phosphate) from glycolysis is used by the cytosolic enzyme glycerol-3-phosphate dehydrogenase [NAD(+)] to synthesize sn-glycerol 3-phosphate. Second, the mitochondrial outer membrane enzyme glycerol-3-phosphate acyltransferase esterifies an acyl-group to the sn-1 position of sn-glycerol 3-phosphate to form 1-acyl-sn-glycerol 3-phosphate (lysophosphatidic acid or LPA). Third, the enzyme 1-acyl-sn-glycerol-3-phosphate acyltransferase converts LPA into phosphatidic acid (PA or 1,2-diacyl-sn-glycerol 3-phosphate) by esterifying an acyl-group to the sn-2 position of the glycerol backbone. PA is then transferred to the inner mitochondrial membrane to continue cardiolipin synthesis. Fourth, magnesium-dependent phosphatidate cytidylyltransferase catalyzes the conversion of PA into CDP-diacylglycerol. Fifth, CDP-diacylglycerol--glycerol-3-phosphate 3-phosphatidyltransferase synthesizes phosphatidylglycerophosphate (PGP). Sixth, phosphatidylglycerophosphatase and protein-tyrosine phosphatase dephosphorylates PGP to form phosphatidylglycerol (PG). Last, cardiolipin synthase catalyzes the synthesis of cardiolipin by transferring a phosphatidyl group from a second CDP-diacylglycerol to PG. It requires a divalent metal cation cofactor. Newly synthesized cardiolipins undergo remodeling, a process carried out by the enzyme tafazzin. A mutated tafazzin gene disrupts this post-synthetic remodeling and causes Barth syndrome (BTHS), an X-linked human disease (PMID: 16973164). BTHS patients seem to lack acyl specificity and consequently, many potential cardiolipin species can exist (PMID: 16226238).

Proteins
Phosphatidate cytidylyltransferase 2 (CDS2, O95674); Cardiolipin synthase (CRLS1, Q9UJA2); CDP-diacylglycerol--glycerol-3-phosphate 3-phosphatidyltransferase, mitochondrial (PGS1, Q32NB8); Glycerol-3-phosphate acyltransferase 1, mitochondrial (GPAM, Q9HCL2); Glycerol-3-phosphate dehydrogenase [NAD(+)], cytoplasmic (GPD1, P21695); Phosphatidylglycerophosphatase and protein-tyrosine phosphatase 1 (PTPMT1, Q8WUK0); 1-acyl-sn-glycerol-3-phosphate acyltransferase epsilon (AGPAT5, Q9NUQ2)

Metabolites
Anteisopentacosanoyl-CoA; CDP-DG(i-13:0/a-25:0); CDP-DG(i-14:0/a-25:0); CL(i-13:0/a-25:0/i-14:0/a-25:0); Coenzyme A; Cytidine monophosphate; Cytidine triphosphate; Dihydroxyacetone phosphate; Glycerol 3-phosphate; Hydrogen Ion; Isotridecanoyl-CoA; LPA(i-13:0/0:0); NAD; NADH; PA(i-13:0/a-25:0); PG(i-13:0/a-25:0); PGP(i-13:0/a-25:0); Phosphate; Pyrophosphate; Water

Steps
1. NADH + Dihydroxyacetone phosphate + Hydrogen Ion => NAD + Glycerol 3-phosphate; catalyst: Glycerol-3-phosphate dehydrogenase [NAD(+)], cytoplasmic (GPD1)
2. Isotridecanoyl-CoA + Glycerol 3-phosphate => Coenzyme A + LPA(i-13:0/0:0); catalyst: Glycerol-3-phosphate acyltransferase 1, mitochondrial (GPAM)
3. LPA(i-13:0/0:0) + Anteisopentacosanoyl-CoA => Coenzyme A + PA(i-13:0/a-25:0); catalyst: 1-acyl-sn-glycerol-3-phosphate acyltransferase epsilon (AGPAT5)
4. Cytidine triphosphate + PA(i-13:0/a-25:0) => CDP-DG(i-13:0/a-25:0) + Pyrophosphate; catalyst: Phosphatidate cytidylyltransferase 2 (CDS2); EC 2.7.7.41
5. CDP-DG(i-13:0/a-25:0) + Glycerol 3-phosphate => Cytidine monophosphate + PGP(i-13:0/a-25:0); catalyst: CDP-diacylglycerol--glycerol-3-phosphate 3-phosphatidyltransferase, mitochondrial (PGS1); EC 2.7.8.5
6. Water + PGP(i-13:0/a-25:0) => PG(i-13:0/a-25:0) + Phosphate; catalyst: Phosphatidylglycerophosphatase and protein-tyrosine phosphatase 1 (PTPMT1)
7. CDP-DG(i-14:0/a-25:0) + PG(i-13:0/a-25:0) => Cytidine monophosphate + CL(i-13:0/a-25:0/i-14:0/a-25:0); catalyst: Cardiolipin synthase (CRLS1)

Linked pathways
Glycolysis via Dihydroxyacetone phosphate

References
PMID 16678169, PMID 21173190, PMID 22409430, PMID 18238778, PMID 16460752, PMID 24549054, PMID 7772607, PMID 14702039, PMID 17974005